Reactions with no subsystem in an organism or community that the file does not name (part 92 of 112)
Subsystem of pcSecKmarx (edkerk/pcSecYeastSpecies), a genome-scale metabolic model of an organism or community that the file does not name. It holds 17112 reactions and 738 genes.

- 1391 ATP + 2782 H2O + 1391 GTP + 59 Val-tRNA(Val) + 43 Ile-tRNA(Ile) + 54 Leu-tRNA(Leu) + 29 Trp-tRNA(Trp) + 19 Met-tRNA(Met) + 16 Cys-tRNA(Cys) + 20 His-tRNA(His) + 39 Tyr-tRNA(Tyr) + 37 Ala-tRNA(Ala) + 37 Asn-tRNA(Asn) + 19 Gln-tRNA(Gln) + 38 Gly-tRNA(Gly) + 38 Lys-tRNA(Lys) + 49 Phe-tRNA(Phe) + 24 Pro-tRNA(Pro) + 50 Ser-tRNA(Ser) + 40 Thr-tRNA(Thr) + 22 Asp-tRNA(Asp) + 29 s_0428 + 33 s_0748 -> 2782 H+ + 1391 ADP + 2782 phosphate + 1391 GDP + 59 tRNA(Val), cytoplasmic + 43 tRNA(Ile), cytoplasmic + 54 tRNA(Leu), cytoplasmic + 29 tRNA(Trp), cytoplasmic + 19 tRNA(Met), cytoplasmic + 16 tRNA(Cys), cytoplasmic + 20 tRNA(His), cytoplasmic + 39 tRNA(Tyr), cytoplasmic + 37 tRNA(Ala), cytoplasmic + 37 tRNA(Asn), cytoplasmic + 19 tRNA(Gln), cytoplasmic + 38 tRNA(Gly), cytoplasmic + 38 tRNA(Lys), cytoplasmic + 49 tRNA(Phe), cytoplasmic + 24 tRNA(Pro), cytoplasmic + 50 tRNA(Ser), cytoplasmic + 40 tRNA(Thr), cytoplasmic + 22 tRNA(Asp), cytoplasmic + KLMA 60520 peptide + 29 s_1583 + 33 s_1591 in the cytoplasm. r_KLMA_60520_peptide_translation, no gene assigned.
- 1047 ATP + 2094 H2O + 1047 GTP + 20 Val-tRNA(Val) + 43 Ile-tRNA(Ile) + 58 Leu-tRNA(Leu) + 5 Trp-tRNA(Trp) + 13 Met-tRNA(Met) + 11 Cys-tRNA(Cys) + 13 His-tRNA(His) + 17 Tyr-tRNA(Tyr) + 19 Ala-tRNA(Ala) + 30 Asn-tRNA(Asn) + 29 Gln-tRNA(Gln) + 26 Gly-tRNA(Gly) + 40 Lys-tRNA(Lys) + 23 Phe-tRNA(Phe) + 23 Pro-tRNA(Pro) + 33 Ser-tRNA(Ser) + 32 Thr-tRNA(Thr) + 28 Asp-tRNA(Asp) + 22 s_0428 + 38 s_0748 -> 2094 H+ + 1047 ADP + 2094 phosphate + 1047 GDP + 20 tRNA(Val), cytoplasmic + 43 tRNA(Ile), cytoplasmic + 58 tRNA(Leu), cytoplasmic + 5 tRNA(Trp), cytoplasmic + 13 tRNA(Met), cytoplasmic + 11 tRNA(Cys), cytoplasmic + 13 tRNA(His), cytoplasmic + 17 tRNA(Tyr), cytoplasmic + 19 tRNA(Ala), cytoplasmic + 30 tRNA(Asn), cytoplasmic + 29 tRNA(Gln), cytoplasmic + 26 tRNA(Gly), cytoplasmic + 40 tRNA(Lys), cytoplasmic + 23 tRNA(Phe), cytoplasmic + 23 tRNA(Pro), cytoplasmic + 33 tRNA(Ser), cytoplasmic + 32 tRNA(Thr), cytoplasmic + 28 tRNA(Asp), cytoplasmic + KLMA 60527 peptide + 22 s_1583 + 38 s_1591 in the cytoplasm. r_KLMA_60527_peptide_translation, no gene assigned.
- 937 ATP + 1874 H2O + 937 GTP + 30 Val-tRNA(Val) + 32 Ile-tRNA(Ile) + 35 Leu-tRNA(Leu) + 2 Trp-tRNA(Trp) + 10 Met-tRNA(Met) + 3 Cys-tRNA(Cys) + 4 His-tRNA(His) + 8 Tyr-tRNA(Tyr) + 69 Ala-tRNA(Ala) + 18 Asn-tRNA(Asn) + 12 Gln-tRNA(Gln) + 31 Gly-tRNA(Gly) + 38 Lys-tRNA(Lys) + 14 Phe-tRNA(Phe) + 33 Pro-tRNA(Pro) + 34 Ser-tRNA(Ser) + 27 Thr-tRNA(Thr) + 23 Asp-tRNA(Asp) + 14 s_0428 + 31 s_0748 -> 1874 H+ + 937 ADP + 1874 phosphate + 937 GDP + 30 tRNA(Val), cytoplasmic + 32 tRNA(Ile), cytoplasmic + 35 tRNA(Leu), cytoplasmic + 2 tRNA(Trp), cytoplasmic + 10 tRNA(Met), cytoplasmic + 3 tRNA(Cys), cytoplasmic + 4 tRNA(His), cytoplasmic + 8 tRNA(Tyr), cytoplasmic + 69 tRNA(Ala), cytoplasmic + 18 tRNA(Asn), cytoplasmic + 12 tRNA(Gln), cytoplasmic + 31 tRNA(Gly), cytoplasmic + 38 tRNA(Lys), cytoplasmic + 14 tRNA(Phe), cytoplasmic + 33 tRNA(Pro), cytoplasmic + 34 tRNA(Ser), cytoplasmic + 27 tRNA(Thr), cytoplasmic + 23 tRNA(Asp), cytoplasmic + KLMA 60529 peptide + 14 s_1583 + 31 s_1591 in the cytoplasm. r_KLMA_60529_peptide_translation, no gene assigned.
- 617 ATP + 1234 H2O + 617 GTP + 14 Val-tRNA(Val) + 24 Ile-tRNA(Ile) + 39 Leu-tRNA(Leu) + 4 Trp-tRNA(Trp) + 9 Met-tRNA(Met) + 3 Cys-tRNA(Cys) + 6 His-tRNA(His) + 15 Tyr-tRNA(Tyr) + 21 Ala-tRNA(Ala) + 18 Asn-tRNA(Asn) + 11 Gln-tRNA(Gln) + 21 Gly-tRNA(Gly) + 22 Lys-tRNA(Lys) + 9 Phe-tRNA(Phe) + 7 Pro-tRNA(Pro) + 36 Ser-tRNA(Ser) + 22 Thr-tRNA(Thr) + 7 Asp-tRNA(Asp) + 11 s_0428 + 9 s_0748 -> 1234 H+ + 617 ADP + 1234 phosphate + 617 GDP + 14 tRNA(Val), cytoplasmic + 24 tRNA(Ile), cytoplasmic + 39 tRNA(Leu), cytoplasmic + 4 tRNA(Trp), cytoplasmic + 9 tRNA(Met), cytoplasmic + 3 tRNA(Cys), cytoplasmic + 6 tRNA(His), cytoplasmic + 15 tRNA(Tyr), cytoplasmic + 21 tRNA(Ala), cytoplasmic + 18 tRNA(Asn), cytoplasmic + 11 tRNA(Gln), cytoplasmic + 21 tRNA(Gly), cytoplasmic + 22 tRNA(Lys), cytoplasmic + 9 tRNA(Phe), cytoplasmic + 7 tRNA(Pro), cytoplasmic + 36 tRNA(Ser), cytoplasmic + 22 tRNA(Thr), cytoplasmic + 7 tRNA(Asp), cytoplasmic + KLMA 60531 peptide + 11 s_1583 + 9 s_1591 in the cytoplasm. r_KLMA_60531_peptide_translation, no gene assigned.
- 2043 ATP + 4086 H2O + 2043 GTP + 60 Val-tRNA(Val) + 52 Ile-tRNA(Ile) + 94 Leu-tRNA(Leu) + 17 Trp-tRNA(Trp) + 15 Met-tRNA(Met) + 7 Cys-tRNA(Cys) + 36 His-tRNA(His) + 36 Tyr-tRNA(Tyr) + 73 Ala-tRNA(Ala) + 38 Asn-tRNA(Asn) + 48 Gln-tRNA(Gln) + 71 Gly-tRNA(Gly) + 60 Lys-tRNA(Lys) + 51 Phe-tRNA(Phe) + 51 Pro-tRNA(Pro) + 72 Ser-tRNA(Ser) + 61 Thr-tRNA(Thr) + 50 Asp-tRNA(Asp) + 54 s_0428 + 75 s_0748 -> 4086 H+ + 2043 ADP + 4086 phosphate + 2043 GDP + 60 tRNA(Val), cytoplasmic + 52 tRNA(Ile), cytoplasmic + 94 tRNA(Leu), cytoplasmic + 17 tRNA(Trp), cytoplasmic + 15 tRNA(Met), cytoplasmic + 7 tRNA(Cys), cytoplasmic + 36 tRNA(His), cytoplasmic + 36 tRNA(Tyr), cytoplasmic + 73 tRNA(Ala), cytoplasmic + 38 tRNA(Asn), cytoplasmic + 48 tRNA(Gln), cytoplasmic + 71 tRNA(Gly), cytoplasmic + 60 tRNA(Lys), cytoplasmic + 51 tRNA(Phe), cytoplasmic + 51 tRNA(Pro), cytoplasmic + 72 tRNA(Ser), cytoplasmic + 61 tRNA(Thr), cytoplasmic + 50 tRNA(Asp), cytoplasmic + KLMA 60541 peptide + 54 s_1583 + 75 s_1591 in the cytoplasm. r_KLMA_60541_peptide_translation, no gene assigned.
- 597 ATP + 1194 H2O + 597 GTP + 21 Val-tRNA(Val) + 17 Ile-tRNA(Ile) + 28 Leu-tRNA(Leu) + 3 Trp-tRNA(Trp) + 10 Met-tRNA(Met) + 5 Cys-tRNA(Cys) + 5 His-tRNA(His) + 14 Tyr-tRNA(Tyr) + 29 Ala-tRNA(Ala) + 14 Asn-tRNA(Asn) + 12 Gln-tRNA(Gln) + 17 Gly-tRNA(Gly) + 17 Lys-tRNA(Lys) + 9 Phe-tRNA(Phe) + 14 Pro-tRNA(Pro) + 14 Ser-tRNA(Ser) + 17 Thr-tRNA(Thr) + 14 Asp-tRNA(Asp) + 20 s_0428 + 18 s_0748 -> 1194 H+ + 597 ADP + 1194 phosphate + 597 GDP + 21 tRNA(Val), cytoplasmic + 17 tRNA(Ile), cytoplasmic + 28 tRNA(Leu), cytoplasmic + 3 tRNA(Trp), cytoplasmic + 10 tRNA(Met), cytoplasmic + 5 tRNA(Cys), cytoplasmic + 5 tRNA(His), cytoplasmic + 14 tRNA(Tyr), cytoplasmic + 29 tRNA(Ala), cytoplasmic + 14 tRNA(Asn), cytoplasmic + 12 tRNA(Gln), cytoplasmic + 17 tRNA(Gly), cytoplasmic + 17 tRNA(Lys), cytoplasmic + 9 tRNA(Phe), cytoplasmic + 14 tRNA(Pro), cytoplasmic + 14 tRNA(Ser), cytoplasmic + 17 tRNA(Thr), cytoplasmic + 14 tRNA(Asp), cytoplasmic + KLMA 60542 peptide + 20 s_1583 + 18 s_1591 in the cytoplasm. r_KLMA_60542_peptide_translation, no gene assigned.
- 1113 ATP + 2226 H2O + 1113 GTP + 19 Val-tRNA(Val) + 34 Ile-tRNA(Ile) + 49 Leu-tRNA(Leu) + 12 Trp-tRNA(Trp) + 15 Met-tRNA(Met) + 3 Cys-tRNA(Cys) + 13 His-tRNA(His) + 28 Tyr-tRNA(Tyr) + 32 Ala-tRNA(Ala) + 22 Asn-tRNA(Asn) + 15 Gln-tRNA(Gln) + 48 Gly-tRNA(Gly) + 41 Lys-tRNA(Lys) + 29 Phe-tRNA(Phe) + 35 Pro-tRNA(Pro) + 25 Ser-tRNA(Ser) + 36 Thr-tRNA(Thr) + 39 Asp-tRNA(Asp) + 19 s_0428 + 42 s_0748 -> 2226 H+ + 1113 ADP + 2226 phosphate + 1113 GDP + 19 tRNA(Val), cytoplasmic + 34 tRNA(Ile), cytoplasmic + 49 tRNA(Leu), cytoplasmic + 12 tRNA(Trp), cytoplasmic + 15 tRNA(Met), cytoplasmic + 3 tRNA(Cys), cytoplasmic + 13 tRNA(His), cytoplasmic + 28 tRNA(Tyr), cytoplasmic + 32 tRNA(Ala), cytoplasmic + 22 tRNA(Asn), cytoplasmic + 15 tRNA(Gln), cytoplasmic + 48 tRNA(Gly), cytoplasmic + 41 tRNA(Lys), cytoplasmic + 29 tRNA(Phe), cytoplasmic + 35 tRNA(Pro), cytoplasmic + 25 tRNA(Ser), cytoplasmic + 36 tRNA(Thr), cytoplasmic + 39 tRNA(Asp), cytoplasmic + KLMA 60553 peptide + 19 s_1583 + 42 s_1591 in the cytoplasm. r_KLMA_60553_peptide_translation, no gene assigned.
- 1173 ATP + 2346 H2O + 1173 GTP + 47 Val-tRNA(Val) + 51 Ile-tRNA(Ile) + 56 Leu-tRNA(Leu) + 17 Trp-tRNA(Trp) + 16 Met-tRNA(Met) + 11 Cys-tRNA(Cys) + 6 His-tRNA(His) + 21 Tyr-tRNA(Tyr) + 51 Ala-tRNA(Ala) + 24 Asn-tRNA(Asn) + 17 Gln-tRNA(Gln) + 45 Gly-tRNA(Gly) + 24 Lys-tRNA(Lys) + 26 Phe-tRNA(Phe) + 21 Pro-tRNA(Pro) + 50 Ser-tRNA(Ser) + 40 Thr-tRNA(Thr) + 27 Asp-tRNA(Asp) + 16 s_0428 + 20 s_0748 -> 2346 H+ + 1173 ADP + 2346 phosphate + 1173 GDP + 47 tRNA(Val), cytoplasmic + 51 tRNA(Ile), cytoplasmic + 56 tRNA(Leu), cytoplasmic + 17 tRNA(Trp), cytoplasmic + 16 tRNA(Met), cytoplasmic + 11 tRNA(Cys), cytoplasmic + 6 tRNA(His), cytoplasmic + 21 tRNA(Tyr), cytoplasmic + 51 tRNA(Ala), cytoplasmic + 24 tRNA(Asn), cytoplasmic + 17 tRNA(Gln), cytoplasmic + 45 tRNA(Gly), cytoplasmic + 24 tRNA(Lys), cytoplasmic + 26 tRNA(Phe), cytoplasmic + 21 tRNA(Pro), cytoplasmic + 50 tRNA(Ser), cytoplasmic + 40 tRNA(Thr), cytoplasmic + 27 tRNA(Asp), cytoplasmic + KLMA 60556 peptide + 16 s_1583 + 20 s_1591 in the cytoplasm. r_KLMA_60556_peptide_translation, no gene assigned.
- 1001 ATP + 2002 H2O + 1001 GTP + 39 Val-tRNA(Val) + 51 Ile-tRNA(Ile) + 46 Leu-tRNA(Leu) + 10 Trp-tRNA(Trp) + 8 Met-tRNA(Met) + 11 Cys-tRNA(Cys) + 13 His-tRNA(His) + 28 Tyr-tRNA(Tyr) + 34 Ala-tRNA(Ala) + 17 Asn-tRNA(Asn) + 11 Gln-tRNA(Gln) + 32 Gly-tRNA(Gly) + 27 Lys-tRNA(Lys) + 39 Phe-tRNA(Phe) + 16 Pro-tRNA(Pro) + 45 Ser-tRNA(Ser) + 32 Thr-tRNA(Thr) + 14 Asp-tRNA(Asp) + 9 s_0428 + 18 s_0748 -> 2002 H+ + 1001 ADP + 2002 phosphate + 1001 GDP + 39 tRNA(Val), cytoplasmic + 51 tRNA(Ile), cytoplasmic + 46 tRNA(Leu), cytoplasmic + 10 tRNA(Trp), cytoplasmic + 8 tRNA(Met), cytoplasmic + 11 tRNA(Cys), cytoplasmic + 13 tRNA(His), cytoplasmic + 28 tRNA(Tyr), cytoplasmic + 34 tRNA(Ala), cytoplasmic + 17 tRNA(Asn), cytoplasmic + 11 tRNA(Gln), cytoplasmic + 32 tRNA(Gly), cytoplasmic + 27 tRNA(Lys), cytoplasmic + 39 tRNA(Phe), cytoplasmic + 16 tRNA(Pro), cytoplasmic + 45 tRNA(Ser), cytoplasmic + 32 tRNA(Thr), cytoplasmic + 14 tRNA(Asp), cytoplasmic + KLMA 60557 peptide + 9 s_1583 + 18 s_1591 in the cytoplasm. r_KLMA_60557_peptide_translation, no gene assigned.
- 1137 ATP + 2274 H2O + 1137 GTP + 55 Val-tRNA(Val) + 42 Ile-tRNA(Ile) + 57 Leu-tRNA(Leu) + 4 Trp-tRNA(Trp) + 22 Met-tRNA(Met) + 10 Cys-tRNA(Cys) + 7 His-tRNA(His) + 21 Tyr-tRNA(Tyr) + 56 Ala-tRNA(Ala) + 20 Asn-tRNA(Asn) + 17 Gln-tRNA(Gln) + 48 Gly-tRNA(Gly) + 28 Lys-tRNA(Lys) + 40 Phe-tRNA(Phe) + 15 Pro-tRNA(Pro) + 50 Ser-tRNA(Ser) + 24 Thr-tRNA(Thr) + 13 Asp-tRNA(Asp) + 13 s_0428 + 26 s_0748 -> 2274 H+ + 1137 ADP + 2274 phosphate + 1137 GDP + 55 tRNA(Val), cytoplasmic + 42 tRNA(Ile), cytoplasmic + 57 tRNA(Leu), cytoplasmic + 4 tRNA(Trp), cytoplasmic + 22 tRNA(Met), cytoplasmic + 10 tRNA(Cys), cytoplasmic + 7 tRNA(His), cytoplasmic + 21 tRNA(Tyr), cytoplasmic + 56 tRNA(Ala), cytoplasmic + 20 tRNA(Asn), cytoplasmic + 17 tRNA(Gln), cytoplasmic + 48 tRNA(Gly), cytoplasmic + 28 tRNA(Lys), cytoplasmic + 40 tRNA(Phe), cytoplasmic + 15 tRNA(Pro), cytoplasmic + 50 tRNA(Ser), cytoplasmic + 24 tRNA(Thr), cytoplasmic + 13 tRNA(Asp), cytoplasmic + KLMA 60558 peptide + 13 s_1583 + 26 s_1591 in the cytoplasm. r_KLMA_60558_peptide_translation, no gene assigned.
- 1137 ATP + 2274 H2O + 1137 GTP + 55 Val-tRNA(Val) + 42 Ile-tRNA(Ile) + 57 Leu-tRNA(Leu) + 4 Trp-tRNA(Trp) + 22 Met-tRNA(Met) + 10 Cys-tRNA(Cys) + 7 His-tRNA(His) + 21 Tyr-tRNA(Tyr) + 56 Ala-tRNA(Ala) + 20 Asn-tRNA(Asn) + 17 Gln-tRNA(Gln) + 49 Gly-tRNA(Gly) + 28 Lys-tRNA(Lys) + 40 Phe-tRNA(Phe) + 15 Pro-tRNA(Pro) + 50 Ser-tRNA(Ser) + 24 Thr-tRNA(Thr) + 12 Asp-tRNA(Asp) + 13 s_0428 + 26 s_0748 -> 2274 H+ + 1137 ADP + 2274 phosphate + 1137 GDP + 55 tRNA(Val), cytoplasmic + 42 tRNA(Ile), cytoplasmic + 57 tRNA(Leu), cytoplasmic + 4 tRNA(Trp), cytoplasmic + 22 tRNA(Met), cytoplasmic + 10 tRNA(Cys), cytoplasmic + 7 tRNA(His), cytoplasmic + 21 tRNA(Tyr), cytoplasmic + 56 tRNA(Ala), cytoplasmic + 20 tRNA(Asn), cytoplasmic + 17 tRNA(Gln), cytoplasmic + 49 tRNA(Gly), cytoplasmic + 28 tRNA(Lys), cytoplasmic + 40 tRNA(Phe), cytoplasmic + 15 tRNA(Pro), cytoplasmic + 50 tRNA(Ser), cytoplasmic + 24 tRNA(Thr), cytoplasmic + 12 tRNA(Asp), cytoplasmic + KLMA 70001 peptide + 13 s_1583 + 26 s_1591 in the cytoplasm. r_KLMA_70001_peptide_translation, no gene assigned.
- 1045 ATP + 2090 H2O + 1045 GTP + 38 Val-tRNA(Val) + 49 Ile-tRNA(Ile) + 53 Leu-tRNA(Leu) + 3 Trp-tRNA(Trp) + 14 Met-tRNA(Met) + 5 Cys-tRNA(Cys) + 7 His-tRNA(His) + 19 Tyr-tRNA(Tyr) + 34 Ala-tRNA(Ala) + 19 Asn-tRNA(Asn) + 18 Gln-tRNA(Gln) + 35 Gly-tRNA(Gly) + 28 Lys-tRNA(Lys) + 39 Phe-tRNA(Phe) + 20 Pro-tRNA(Pro) + 52 Ser-tRNA(Ser) + 34 Thr-tRNA(Thr) + 14 Asp-tRNA(Asp) + 15 s_0428 + 26 s_0748 -> 2090 H+ + 1045 ADP + 2090 phosphate + 1045 GDP + 38 tRNA(Val), cytoplasmic + 49 tRNA(Ile), cytoplasmic + 53 tRNA(Leu), cytoplasmic + 3 tRNA(Trp), cytoplasmic + 14 tRNA(Met), cytoplasmic + 5 tRNA(Cys), cytoplasmic + 7 tRNA(His), cytoplasmic + 19 tRNA(Tyr), cytoplasmic + 34 tRNA(Ala), cytoplasmic + 19 tRNA(Asn), cytoplasmic + 18 tRNA(Gln), cytoplasmic + 35 tRNA(Gly), cytoplasmic + 28 tRNA(Lys), cytoplasmic + 39 tRNA(Phe), cytoplasmic + 20 tRNA(Pro), cytoplasmic + 52 tRNA(Ser), cytoplasmic + 34 tRNA(Thr), cytoplasmic + 14 tRNA(Asp), cytoplasmic + KLMA 70003 peptide + 15 s_1583 + 26 s_1591 in the cytoplasm. r_KLMA_70003_peptide_translation, no gene assigned.
- 1041 ATP + 2082 H2O + 1041 GTP + 38 Val-tRNA(Val) + 36 Ile-tRNA(Ile) + 48 Leu-tRNA(Leu) + 15 Trp-tRNA(Trp) + 19 Met-tRNA(Met) + 14 Cys-tRNA(Cys) + 7 His-tRNA(His) + 23 Tyr-tRNA(Tyr) + 45 Ala-tRNA(Ala) + 26 Asn-tRNA(Asn) + 7 Gln-tRNA(Gln) + 51 Gly-tRNA(Gly) + 14 Lys-tRNA(Lys) + 34 Phe-tRNA(Phe) + 16 Pro-tRNA(Pro) + 47 Ser-tRNA(Ser) + 30 Thr-tRNA(Thr) + 14 Asp-tRNA(Asp) + 18 s_0428 + 18 s_0748 -> 2082 H+ + 1041 ADP + 2082 phosphate + 1041 GDP + 38 tRNA(Val), cytoplasmic + 36 tRNA(Ile), cytoplasmic + 48 tRNA(Leu), cytoplasmic + 15 tRNA(Trp), cytoplasmic + 19 tRNA(Met), cytoplasmic + 14 tRNA(Cys), cytoplasmic + 7 tRNA(His), cytoplasmic + 23 tRNA(Tyr), cytoplasmic + 45 tRNA(Ala), cytoplasmic + 26 tRNA(Asn), cytoplasmic + 7 tRNA(Gln), cytoplasmic + 51 tRNA(Gly), cytoplasmic + 14 tRNA(Lys), cytoplasmic + 34 tRNA(Phe), cytoplasmic + 16 tRNA(Pro), cytoplasmic + 47 tRNA(Ser), cytoplasmic + 30 tRNA(Thr), cytoplasmic + 14 tRNA(Asp), cytoplasmic + KLMA 70007 peptide + 18 s_1583 + 18 s_1591 in the cytoplasm. r_KLMA_70007_peptide_translation, no gene assigned.
- 1611 ATP + 3222 H2O + 1611 GTP + 42 Val-tRNA(Val) + 45 Ile-tRNA(Ile) + 73 Leu-tRNA(Leu) + 9 Trp-tRNA(Trp) + 14 Met-tRNA(Met) + 7 Cys-tRNA(Cys) + 33 His-tRNA(His) + 44 Tyr-tRNA(Tyr) + 37 Ala-tRNA(Ala) + 47 Asn-tRNA(Asn) + 33 Gln-tRNA(Gln) + 28 Gly-tRNA(Gly) + 56 Lys-tRNA(Lys) + 32 Phe-tRNA(Phe) + 46 Pro-tRNA(Pro) + 74 Ser-tRNA(Ser) + 35 Thr-tRNA(Thr) + 59 Asp-tRNA(Asp) + 41 s_0428 + 50 s_0748 -> 3222 H+ + 1611 ADP + 3222 phosphate + 1611 GDP + 42 tRNA(Val), cytoplasmic + 45 tRNA(Ile), cytoplasmic + 73 tRNA(Leu), cytoplasmic + 9 tRNA(Trp), cytoplasmic + 14 tRNA(Met), cytoplasmic + 7 tRNA(Cys), cytoplasmic + 33 tRNA(His), cytoplasmic + 44 tRNA(Tyr), cytoplasmic + 37 tRNA(Ala), cytoplasmic + 47 tRNA(Asn), cytoplasmic + 33 tRNA(Gln), cytoplasmic + 28 tRNA(Gly), cytoplasmic + 56 tRNA(Lys), cytoplasmic + 32 tRNA(Phe), cytoplasmic + 46 tRNA(Pro), cytoplasmic + 74 tRNA(Ser), cytoplasmic + 35 tRNA(Thr), cytoplasmic + 59 tRNA(Asp), cytoplasmic + KLMA 70014 peptide + 41 s_1583 + 50 s_1591 in the cytoplasm. r_KLMA_70014_peptide_translation, no gene assigned.
- 2189 ATP + 4378 H2O + 2189 GTP + 63 Val-tRNA(Val) + 71 Ile-tRNA(Ile) + 83 Leu-tRNA(Leu) + 13 Trp-tRNA(Trp) + 27 Met-tRNA(Met) + 13 Cys-tRNA(Cys) + 17 His-tRNA(His) + 59 Tyr-tRNA(Tyr) + 83 Ala-tRNA(Ala) + 43 Asn-tRNA(Asn) + 35 Gln-tRNA(Gln) + 55 Gly-tRNA(Gly) + 104 Lys-tRNA(Lys) + 53 Phe-tRNA(Phe) + 50 Pro-tRNA(Pro) + 62 Ser-tRNA(Ser) + 55 Thr-tRNA(Thr) + 69 Asp-tRNA(Asp) + 41 s_0428 + 98 s_0748 -> 4378 H+ + 2189 ADP + 4378 phosphate + 2189 GDP + 63 tRNA(Val), cytoplasmic + 71 tRNA(Ile), cytoplasmic + 83 tRNA(Leu), cytoplasmic + 13 tRNA(Trp), cytoplasmic + 27 tRNA(Met), cytoplasmic + 13 tRNA(Cys), cytoplasmic + 17 tRNA(His), cytoplasmic + 59 tRNA(Tyr), cytoplasmic + 83 tRNA(Ala), cytoplasmic + 43 tRNA(Asn), cytoplasmic + 35 tRNA(Gln), cytoplasmic + 55 tRNA(Gly), cytoplasmic + 104 tRNA(Lys), cytoplasmic + 53 tRNA(Phe), cytoplasmic + 50 tRNA(Pro), cytoplasmic + 62 tRNA(Ser), cytoplasmic + 55 tRNA(Thr), cytoplasmic + 69 tRNA(Asp), cytoplasmic + KLMA 70017 peptide + 41 s_1583 + 98 s_1591 in the cytoplasm. r_KLMA_70017_peptide_translation, no gene assigned.
- 511 ATP + 1022 H2O + 511 GTP + 15 Val-tRNA(Val) + 15 Ile-tRNA(Ile) + 25 Leu-tRNA(Leu) + 2 Trp-tRNA(Trp) + 3 Met-tRNA(Met) + Cys-tRNA(Cys) + 4 His-tRNA(His) + 9 Tyr-tRNA(Tyr) + 13 Ala-tRNA(Ala) + 9 Asn-tRNA(Asn) + 10 Gln-tRNA(Gln) + 19 Gly-tRNA(Gly) + 21 Lys-tRNA(Lys) + 19 Phe-tRNA(Phe) + 9 Pro-tRNA(Pro) + 14 Ser-tRNA(Ser) + 15 Thr-tRNA(Thr) + 19 Asp-tRNA(Asp) + 12 s_0428 + 21 s_0748 -> 1022 H+ + 511 ADP + 1022 phosphate + 511 GDP + 15 tRNA(Val), cytoplasmic + 15 tRNA(Ile), cytoplasmic + 25 tRNA(Leu), cytoplasmic + 2 tRNA(Trp), cytoplasmic + 3 tRNA(Met), cytoplasmic + tRNA(Cys), cytoplasmic + 4 tRNA(His), cytoplasmic + 9 tRNA(Tyr), cytoplasmic + 13 tRNA(Ala), cytoplasmic + 9 tRNA(Asn), cytoplasmic + 10 tRNA(Gln), cytoplasmic + 19 tRNA(Gly), cytoplasmic + 21 tRNA(Lys), cytoplasmic + 19 tRNA(Phe), cytoplasmic + 9 tRNA(Pro), cytoplasmic + 14 tRNA(Ser), cytoplasmic + 15 tRNA(Thr), cytoplasmic + 19 tRNA(Asp), cytoplasmic + KLMA 70034 peptide + 12 s_1583 + 21 s_1591 in the cytoplasm. r_KLMA_70034_peptide_translation, no gene assigned.
- 711 ATP + 1422 H2O + 711 GTP + 47 Val-tRNA(Val) + 24 Ile-tRNA(Ile) + 20 Leu-tRNA(Leu) + 5 Met-tRNA(Met) + 5 Cys-tRNA(Cys) + 12 His-tRNA(His) + 13 Tyr-tRNA(Tyr) + 24 Ala-tRNA(Ala) + 12 Asn-tRNA(Asn) + 5 Gln-tRNA(Gln) + 35 Gly-tRNA(Gly) + 30 Lys-tRNA(Lys) + 16 Phe-tRNA(Phe) + 17 Pro-tRNA(Pro) + 16 Ser-tRNA(Ser) + 17 Thr-tRNA(Thr) + 22 Asp-tRNA(Asp) + 10 s_0428 + 25 s_0748 -> 1422 H+ + 711 ADP + 1422 phosphate + 711 GDP + 47 tRNA(Val), cytoplasmic + 24 tRNA(Ile), cytoplasmic + 20 tRNA(Leu), cytoplasmic + 5 tRNA(Met), cytoplasmic + 5 tRNA(Cys), cytoplasmic + 12 tRNA(His), cytoplasmic + 13 tRNA(Tyr), cytoplasmic + 24 tRNA(Ala), cytoplasmic + 12 tRNA(Asn), cytoplasmic + 5 tRNA(Gln), cytoplasmic + 35 tRNA(Gly), cytoplasmic + 30 tRNA(Lys), cytoplasmic + 16 tRNA(Phe), cytoplasmic + 17 tRNA(Pro), cytoplasmic + 16 tRNA(Ser), cytoplasmic + 17 tRNA(Thr), cytoplasmic + 22 tRNA(Asp), cytoplasmic + KLMA 70044 peptide + 10 s_1583 + 25 s_1591 in the cytoplasm. r_KLMA_70044_peptide_translation, no gene assigned.
- 1231 ATP + 2462 H2O + 1231 GTP + 48 Val-tRNA(Val) + 36 Ile-tRNA(Ile) + 57 Leu-tRNA(Leu) + 9 Trp-tRNA(Trp) + 20 Met-tRNA(Met) + 3 Cys-tRNA(Cys) + 26 His-tRNA(His) + 28 Tyr-tRNA(Tyr) + 24 Ala-tRNA(Ala) + 35 Asn-tRNA(Asn) + 21 Gln-tRNA(Gln) + 46 Gly-tRNA(Gly) + 30 Lys-tRNA(Lys) + 34 Phe-tRNA(Phe) + 35 Pro-tRNA(Pro) + 29 Ser-tRNA(Ser) + 42 Thr-tRNA(Thr) + 40 Asp-tRNA(Asp) + 13 s_0428 + 39 s_0748 -> 2462 H+ + 1231 ADP + 2462 phosphate + 1231 GDP + 48 tRNA(Val), cytoplasmic + 36 tRNA(Ile), cytoplasmic + 57 tRNA(Leu), cytoplasmic + 9 tRNA(Trp), cytoplasmic + 20 tRNA(Met), cytoplasmic + 3 tRNA(Cys), cytoplasmic + 26 tRNA(His), cytoplasmic + 28 tRNA(Tyr), cytoplasmic + 24 tRNA(Ala), cytoplasmic + 35 tRNA(Asn), cytoplasmic + 21 tRNA(Gln), cytoplasmic + 46 tRNA(Gly), cytoplasmic + 30 tRNA(Lys), cytoplasmic + 34 tRNA(Phe), cytoplasmic + 35 tRNA(Pro), cytoplasmic + 29 tRNA(Ser), cytoplasmic + 42 tRNA(Thr), cytoplasmic + 40 tRNA(Asp), cytoplasmic + KLMA 70045 peptide + 13 s_1583 + 39 s_1591 in the cytoplasm. r_KLMA_70045_peptide_translation, no gene assigned.
- 1001 ATP + 2002 H2O + 1001 GTP + 36 Val-tRNA(Val) + 52 Ile-tRNA(Ile) + 64 Leu-tRNA(Leu) + 10 Trp-tRNA(Trp) + 22 Met-tRNA(Met) + 9 Cys-tRNA(Cys) + 8 His-tRNA(His) + 13 Tyr-tRNA(Tyr) + 24 Ala-tRNA(Ala) + 16 Asn-tRNA(Asn) + 11 Gln-tRNA(Gln) + 36 Gly-tRNA(Gly) + 23 Lys-tRNA(Lys) + 34 Phe-tRNA(Phe) + 14 Pro-tRNA(Pro) + 47 Ser-tRNA(Ser) + 26 Thr-tRNA(Thr) + 13 Asp-tRNA(Asp) + 14 s_0428 + 28 s_0748 -> 2002 H+ + 1001 ADP + 2002 phosphate + 1001 GDP + 36 tRNA(Val), cytoplasmic + 52 tRNA(Ile), cytoplasmic + 64 tRNA(Leu), cytoplasmic + 10 tRNA(Trp), cytoplasmic + 22 tRNA(Met), cytoplasmic + 9 tRNA(Cys), cytoplasmic + 8 tRNA(His), cytoplasmic + 13 tRNA(Tyr), cytoplasmic + 24 tRNA(Ala), cytoplasmic + 16 tRNA(Asn), cytoplasmic + 11 tRNA(Gln), cytoplasmic + 36 tRNA(Gly), cytoplasmic + 23 tRNA(Lys), cytoplasmic + 34 tRNA(Phe), cytoplasmic + 14 tRNA(Pro), cytoplasmic + 47 tRNA(Ser), cytoplasmic + 26 tRNA(Thr), cytoplasmic + 13 tRNA(Asp), cytoplasmic + KLMA 70050 peptide + 14 s_1583 + 28 s_1591 in the cytoplasm. r_KLMA_70050_peptide_translation, no gene assigned.
- 1767 ATP + 3534 H2O + 1767 GTP + 61 Val-tRNA(Val) + 56 Ile-tRNA(Ile) + 78 Leu-tRNA(Leu) + 17 Trp-tRNA(Trp) + 24 Met-tRNA(Met) + 12 Cys-tRNA(Cys) + 19 His-tRNA(His) + 32 Tyr-tRNA(Tyr) + 43 Ala-tRNA(Ala) + 51 Asn-tRNA(Asn) + 27 Gln-tRNA(Gln) + 47 Gly-tRNA(Gly) + 74 Lys-tRNA(Lys) + 34 Phe-tRNA(Phe) + 53 Pro-tRNA(Pro) + 70 Ser-tRNA(Ser) + 48 Thr-tRNA(Thr) + 48 Asp-tRNA(Asp) + 33 s_0428 + 56 s_0748 -> 3534 H+ + 1767 ADP + 3534 phosphate + 1767 GDP + 61 tRNA(Val), cytoplasmic + 56 tRNA(Ile), cytoplasmic + 78 tRNA(Leu), cytoplasmic + 17 tRNA(Trp), cytoplasmic + 24 tRNA(Met), cytoplasmic + 12 tRNA(Cys), cytoplasmic + 19 tRNA(His), cytoplasmic + 32 tRNA(Tyr), cytoplasmic + 43 tRNA(Ala), cytoplasmic + 51 tRNA(Asn), cytoplasmic + 27 tRNA(Gln), cytoplasmic + 47 tRNA(Gly), cytoplasmic + 74 tRNA(Lys), cytoplasmic + 34 tRNA(Phe), cytoplasmic + 53 tRNA(Pro), cytoplasmic + 70 tRNA(Ser), cytoplasmic + 48 tRNA(Thr), cytoplasmic + 48 tRNA(Asp), cytoplasmic + KLMA 70077 peptide + 33 s_1583 + 56 s_1591 in the cytoplasm. r_KLMA_70077_peptide_translation, no gene assigned.
- 725 ATP + 1450 H2O + 725 GTP + 43 Val-tRNA(Val) + 29 Ile-tRNA(Ile) + 35 Leu-tRNA(Leu) + 3 Trp-tRNA(Trp) + 6 Met-tRNA(Met) + Cys-tRNA(Cys) + 6 His-tRNA(His) + 11 Tyr-tRNA(Tyr) + 20 Ala-tRNA(Ala) + 18 Asn-tRNA(Asn) + 2 Gln-tRNA(Gln) + 30 Gly-tRNA(Gly) + 29 Lys-tRNA(Lys) + 11 Phe-tRNA(Phe) + 22 Pro-tRNA(Pro) + 21 Ser-tRNA(Ser) + 19 Thr-tRNA(Thr) + 20 Asp-tRNA(Asp) + 10 s_0428 + 26 s_0748 -> 1450 H+ + 725 ADP + 1450 phosphate + 725 GDP + 43 tRNA(Val), cytoplasmic + 29 tRNA(Ile), cytoplasmic + 35 tRNA(Leu), cytoplasmic + 3 tRNA(Trp), cytoplasmic + 6 tRNA(Met), cytoplasmic + tRNA(Cys), cytoplasmic + 6 tRNA(His), cytoplasmic + 11 tRNA(Tyr), cytoplasmic + 20 tRNA(Ala), cytoplasmic + 18 tRNA(Asn), cytoplasmic + 2 tRNA(Gln), cytoplasmic + 30 tRNA(Gly), cytoplasmic + 29 tRNA(Lys), cytoplasmic + 11 tRNA(Phe), cytoplasmic + 22 tRNA(Pro), cytoplasmic + 21 tRNA(Ser), cytoplasmic + 19 tRNA(Thr), cytoplasmic + 20 tRNA(Asp), cytoplasmic + KLMA 70082 peptide + 10 s_1583 + 26 s_1591 in the cytoplasm. r_KLMA_70082_peptide_translation, no gene assigned.
- 1271 ATP + 2542 H2O + 1271 GTP + 56 Val-tRNA(Val) + 40 Ile-tRNA(Ile) + 60 Leu-tRNA(Leu) + 18 Trp-tRNA(Trp) + 16 Met-tRNA(Met) + 7 Cys-tRNA(Cys) + 14 His-tRNA(His) + 27 Tyr-tRNA(Tyr) + 45 Ala-tRNA(Ala) + 29 Asn-tRNA(Asn) + 16 Gln-tRNA(Gln) + 36 Gly-tRNA(Gly) + 28 Lys-tRNA(Lys) + 44 Phe-tRNA(Phe) + 23 Pro-tRNA(Pro) + 56 Ser-tRNA(Ser) + 44 Thr-tRNA(Thr) + 23 Asp-tRNA(Asp) + 24 s_0428 + 29 s_0748 -> 2542 H+ + 1271 ADP + 2542 phosphate + 1271 GDP + 56 tRNA(Val), cytoplasmic + 40 tRNA(Ile), cytoplasmic + 60 tRNA(Leu), cytoplasmic + 18 tRNA(Trp), cytoplasmic + 16 tRNA(Met), cytoplasmic + 7 tRNA(Cys), cytoplasmic + 14 tRNA(His), cytoplasmic + 27 tRNA(Tyr), cytoplasmic + 45 tRNA(Ala), cytoplasmic + 29 tRNA(Asn), cytoplasmic + 16 tRNA(Gln), cytoplasmic + 36 tRNA(Gly), cytoplasmic + 28 tRNA(Lys), cytoplasmic + 44 tRNA(Phe), cytoplasmic + 23 tRNA(Pro), cytoplasmic + 56 tRNA(Ser), cytoplasmic + 44 tRNA(Thr), cytoplasmic + 23 tRNA(Asp), cytoplasmic + KLMA 70083 peptide + 24 s_1583 + 29 s_1591 in the cytoplasm. r_KLMA_70083_peptide_translation, no gene assigned.
- 1159 ATP + 2318 H2O + 1159 GTP + 49 Val-tRNA(Val) + 36 Ile-tRNA(Ile) + 58 Leu-tRNA(Leu) + 5 Trp-tRNA(Trp) + 14 Met-tRNA(Met) + 9 Cys-tRNA(Cys) + 20 His-tRNA(His) + 15 Tyr-tRNA(Tyr) + 36 Ala-tRNA(Ala) + 28 Asn-tRNA(Asn) + 16 Gln-tRNA(Gln) + 45 Gly-tRNA(Gly) + 34 Lys-tRNA(Lys) + 18 Phe-tRNA(Phe) + 24 Pro-tRNA(Pro) + 31 Ser-tRNA(Ser) + 36 Thr-tRNA(Thr) + 27 Asp-tRNA(Asp) + 26 s_0428 + 52 s_0748 -> 2318 H+ + 1159 ADP + 2318 phosphate + 1159 GDP + 49 tRNA(Val), cytoplasmic + 36 tRNA(Ile), cytoplasmic + 58 tRNA(Leu), cytoplasmic + 5 tRNA(Trp), cytoplasmic + 14 tRNA(Met), cytoplasmic + 9 tRNA(Cys), cytoplasmic + 20 tRNA(His), cytoplasmic + 15 tRNA(Tyr), cytoplasmic + 36 tRNA(Ala), cytoplasmic + 28 tRNA(Asn), cytoplasmic + 16 tRNA(Gln), cytoplasmic + 45 tRNA(Gly), cytoplasmic + 34 tRNA(Lys), cytoplasmic + 18 tRNA(Phe), cytoplasmic + 24 tRNA(Pro), cytoplasmic + 31 tRNA(Ser), cytoplasmic + 36 tRNA(Thr), cytoplasmic + 27 tRNA(Asp), cytoplasmic + KLMA 70086 peptide + 26 s_1583 + 52 s_1591 in the cytoplasm. r_KLMA_70086_peptide_translation, no gene assigned.
- 1277 ATP + 2554 H2O + 1277 GTP + 35 Val-tRNA(Val) + 35 Ile-tRNA(Ile) + 57 Leu-tRNA(Leu) + 15 Trp-tRNA(Trp) + 15 Met-tRNA(Met) + 10 Cys-tRNA(Cys) + 18 His-tRNA(His) + 30 Tyr-tRNA(Tyr) + 25 Ala-tRNA(Ala) + 48 Asn-tRNA(Asn) + 20 Gln-tRNA(Gln) + 25 Gly-tRNA(Gly) + 42 Lys-tRNA(Lys) + 32 Phe-tRNA(Phe) + 21 Pro-tRNA(Pro) + 59 Ser-tRNA(Ser) + 42 Thr-tRNA(Thr) + 42 Asp-tRNA(Asp) + 34 s_0428 + 33 s_0748 -> 2554 H+ + 1277 ADP + 2554 phosphate + 1277 GDP + 35 tRNA(Val), cytoplasmic + 35 tRNA(Ile), cytoplasmic + 57 tRNA(Leu), cytoplasmic + 15 tRNA(Trp), cytoplasmic + 15 tRNA(Met), cytoplasmic + 10 tRNA(Cys), cytoplasmic + 18 tRNA(His), cytoplasmic + 30 tRNA(Tyr), cytoplasmic + 25 tRNA(Ala), cytoplasmic + 48 tRNA(Asn), cytoplasmic + 20 tRNA(Gln), cytoplasmic + 25 tRNA(Gly), cytoplasmic + 42 tRNA(Lys), cytoplasmic + 32 tRNA(Phe), cytoplasmic + 21 tRNA(Pro), cytoplasmic + 59 tRNA(Ser), cytoplasmic + 42 tRNA(Thr), cytoplasmic + 42 tRNA(Asp), cytoplasmic + KLMA 70102 peptide + 34 s_1583 + 33 s_1591 in the cytoplasm. r_KLMA_70102_peptide_translation, no gene assigned.
- 1437 ATP + 2874 H2O + 1437 GTP + 65 Val-tRNA(Val) + 51 Ile-tRNA(Ile) + 52 Leu-tRNA(Leu) + 13 Trp-tRNA(Trp) + 21 Met-tRNA(Met) + 18 Cys-tRNA(Cys) + 26 His-tRNA(His) + 41 Tyr-tRNA(Tyr) + 54 Ala-tRNA(Ala) + 28 Asn-tRNA(Asn) + 15 Gln-tRNA(Gln) + 44 Gly-tRNA(Gly) + 40 Lys-tRNA(Lys) + 53 Phe-tRNA(Phe) + 25 Pro-tRNA(Pro) + 45 Ser-tRNA(Ser) + 42 Thr-tRNA(Thr) + 32 Asp-tRNA(Asp) + 30 s_0428 + 23 s_0748 -> 2874 H+ + 1437 ADP + 2874 phosphate + 1437 GDP + 65 tRNA(Val), cytoplasmic + 51 tRNA(Ile), cytoplasmic + 52 tRNA(Leu), cytoplasmic + 13 tRNA(Trp), cytoplasmic + 21 tRNA(Met), cytoplasmic + 18 tRNA(Cys), cytoplasmic + 26 tRNA(His), cytoplasmic + 41 tRNA(Tyr), cytoplasmic + 54 tRNA(Ala), cytoplasmic + 28 tRNA(Asn), cytoplasmic + 15 tRNA(Gln), cytoplasmic + 44 tRNA(Gly), cytoplasmic + 40 tRNA(Lys), cytoplasmic + 53 tRNA(Phe), cytoplasmic + 25 tRNA(Pro), cytoplasmic + 45 tRNA(Ser), cytoplasmic + 42 tRNA(Thr), cytoplasmic + 32 tRNA(Asp), cytoplasmic + KLMA 70104 peptide + 30 s_1583 + 23 s_1591 in the cytoplasm. r_KLMA_70104_peptide_translation, no gene assigned.
- 741 ATP + 1482 H2O + 741 GTP + 23 Val-tRNA(Val) + 20 Ile-tRNA(Ile) + 21 Leu-tRNA(Leu) + 8 Trp-tRNA(Trp) + 10 Met-tRNA(Met) + 6 Cys-tRNA(Cys) + 11 His-tRNA(His) + 18 Tyr-tRNA(Tyr) + 29 Ala-tRNA(Ala) + 18 Asn-tRNA(Asn) + 10 Gln-tRNA(Gln) + 35 Gly-tRNA(Gly) + 22 Lys-tRNA(Lys) + 14 Phe-tRNA(Phe) + 18 Pro-tRNA(Pro) + 21 Ser-tRNA(Ser) + 16 Thr-tRNA(Thr) + 20 Asp-tRNA(Asp) + 20 s_0428 + 30 s_0748 -> 1482 H+ + 741 ADP + 1482 phosphate + 741 GDP + 23 tRNA(Val), cytoplasmic + 20 tRNA(Ile), cytoplasmic + 21 tRNA(Leu), cytoplasmic + 8 tRNA(Trp), cytoplasmic + 10 tRNA(Met), cytoplasmic + 6 tRNA(Cys), cytoplasmic + 11 tRNA(His), cytoplasmic + 18 tRNA(Tyr), cytoplasmic + 29 tRNA(Ala), cytoplasmic + 18 tRNA(Asn), cytoplasmic + 10 tRNA(Gln), cytoplasmic + 35 tRNA(Gly), cytoplasmic + 22 tRNA(Lys), cytoplasmic + 14 tRNA(Phe), cytoplasmic + 18 tRNA(Pro), cytoplasmic + 21 tRNA(Ser), cytoplasmic + 16 tRNA(Thr), cytoplasmic + 20 tRNA(Asp), cytoplasmic + KLMA 70123 peptide + 20 s_1583 + 30 s_1591 in the cytoplasm. r_KLMA_70123_peptide_translation, no gene assigned.
- 1041 ATP + 2082 H2O + 1041 GTP + 37 Val-tRNA(Val) + 33 Ile-tRNA(Ile) + 44 Leu-tRNA(Leu) + 4 Trp-tRNA(Trp) + 11 Met-tRNA(Met) + 4 Cys-tRNA(Cys) + 5 His-tRNA(His) + 20 Tyr-tRNA(Tyr) + 42 Ala-tRNA(Ala) + 19 Asn-tRNA(Asn) + 17 Gln-tRNA(Gln) + 41 Gly-tRNA(Gly) + 51 Lys-tRNA(Lys) + 18 Phe-tRNA(Phe) + 19 Pro-tRNA(Pro) + 32 Ser-tRNA(Ser) + 24 Thr-tRNA(Thr) + 33 Asp-tRNA(Asp) + 22 s_0428 + 44 s_0748 -> 2082 H+ + 1041 ADP + 2082 phosphate + 1041 GDP + 37 tRNA(Val), cytoplasmic + 33 tRNA(Ile), cytoplasmic + 44 tRNA(Leu), cytoplasmic + 4 tRNA(Trp), cytoplasmic + 11 tRNA(Met), cytoplasmic + 4 tRNA(Cys), cytoplasmic + 5 tRNA(His), cytoplasmic + 20 tRNA(Tyr), cytoplasmic + 42 tRNA(Ala), cytoplasmic + 19 tRNA(Asn), cytoplasmic + 17 tRNA(Gln), cytoplasmic + 41 tRNA(Gly), cytoplasmic + 51 tRNA(Lys), cytoplasmic + 18 tRNA(Phe), cytoplasmic + 19 tRNA(Pro), cytoplasmic + 32 tRNA(Ser), cytoplasmic + 24 tRNA(Thr), cytoplasmic + 33 tRNA(Asp), cytoplasmic + KLMA 70127 peptide + 22 s_1583 + 44 s_1591 in the cytoplasm. r_KLMA_70127_peptide_translation, no gene assigned.
- 1351 ATP + 2702 H2O + 1351 GTP + 42 Val-tRNA(Val) + 40 Ile-tRNA(Ile) + 65 Leu-tRNA(Leu) + 15 Trp-tRNA(Trp) + 23 Met-tRNA(Met) + 15 Cys-tRNA(Cys) + 13 His-tRNA(His) + 21 Tyr-tRNA(Tyr) + 57 Ala-tRNA(Ala) + 27 Asn-tRNA(Asn) + 19 Gln-tRNA(Gln) + 46 Gly-tRNA(Gly) + 29 Lys-tRNA(Lys) + 56 Phe-tRNA(Phe) + 28 Pro-tRNA(Pro) + 42 Ser-tRNA(Ser) + 29 Thr-tRNA(Thr) + 32 Asp-tRNA(Asp) + 41 s_0428 + 35 s_0748 -> 2702 H+ + 1351 ADP + 2702 phosphate + 1351 GDP + 42 tRNA(Val), cytoplasmic + 40 tRNA(Ile), cytoplasmic + 65 tRNA(Leu), cytoplasmic + 15 tRNA(Trp), cytoplasmic + 23 tRNA(Met), cytoplasmic + 15 tRNA(Cys), cytoplasmic + 13 tRNA(His), cytoplasmic + 21 tRNA(Tyr), cytoplasmic + 57 tRNA(Ala), cytoplasmic + 27 tRNA(Asn), cytoplasmic + 19 tRNA(Gln), cytoplasmic + 46 tRNA(Gly), cytoplasmic + 29 tRNA(Lys), cytoplasmic + 56 tRNA(Phe), cytoplasmic + 28 tRNA(Pro), cytoplasmic + 42 tRNA(Ser), cytoplasmic + 29 tRNA(Thr), cytoplasmic + 32 tRNA(Asp), cytoplasmic + KLMA 70145 peptide + 41 s_1583 + 35 s_1591 in the cytoplasm. r_KLMA_70145_peptide_translation, no gene assigned.
- 935 ATP + 1870 H2O + 935 GTP + 38 Val-tRNA(Val) + 43 Ile-tRNA(Ile) + 59 Leu-tRNA(Leu) + 3 Trp-tRNA(Trp) + 11 Met-tRNA(Met) + 13 Cys-tRNA(Cys) + 16 His-tRNA(His) + 15 Tyr-tRNA(Tyr) + 32 Ala-tRNA(Ala) + 14 Asn-tRNA(Asn) + 15 Gln-tRNA(Gln) + 30 Gly-tRNA(Gly) + 14 Lys-tRNA(Lys) + 27 Phe-tRNA(Phe) + 19 Pro-tRNA(Pro) + 55 Ser-tRNA(Ser) + 27 Thr-tRNA(Thr) + 12 Asp-tRNA(Asp) + 10 s_0428 + 14 s_0748 -> 1870 H+ + 935 ADP + 1870 phosphate + 935 GDP + 38 tRNA(Val), cytoplasmic + 43 tRNA(Ile), cytoplasmic + 59 tRNA(Leu), cytoplasmic + 3 tRNA(Trp), cytoplasmic + 11 tRNA(Met), cytoplasmic + 13 tRNA(Cys), cytoplasmic + 16 tRNA(His), cytoplasmic + 15 tRNA(Tyr), cytoplasmic + 32 tRNA(Ala), cytoplasmic + 14 tRNA(Asn), cytoplasmic + 15 tRNA(Gln), cytoplasmic + 30 tRNA(Gly), cytoplasmic + 14 tRNA(Lys), cytoplasmic + 27 tRNA(Phe), cytoplasmic + 19 tRNA(Pro), cytoplasmic + 55 tRNA(Ser), cytoplasmic + 27 tRNA(Thr), cytoplasmic + 12 tRNA(Asp), cytoplasmic + KLMA 70152 peptide + 10 s_1583 + 14 s_1591 in the cytoplasm. r_KLMA_70152_peptide_translation, no gene assigned.
- 927 ATP + 1854 H2O + 927 GTP + 17 Val-tRNA(Val) + 22 Ile-tRNA(Ile) + 34 Leu-tRNA(Leu) + Trp-tRNA(Trp) + 8 Met-tRNA(Met) + 7 Cys-tRNA(Cys) + 17 His-tRNA(His) + 23 Tyr-tRNA(Tyr) + 25 Ala-tRNA(Ala) + 35 Asn-tRNA(Asn) + 18 Gln-tRNA(Gln) + 19 Gly-tRNA(Gly) + 24 Lys-tRNA(Lys) + 27 Phe-tRNA(Phe) + 12 Pro-tRNA(Pro) + 57 Ser-tRNA(Ser) + 38 Thr-tRNA(Thr) + 27 Asp-tRNA(Asp) + 25 s_0428 + 27 s_0748 -> 1854 H+ + 927 ADP + 1854 phosphate + 927 GDP + 17 tRNA(Val), cytoplasmic + 22 tRNA(Ile), cytoplasmic + 34 tRNA(Leu), cytoplasmic + tRNA(Trp), cytoplasmic + 8 tRNA(Met), cytoplasmic + 7 tRNA(Cys), cytoplasmic + 17 tRNA(His), cytoplasmic + 23 tRNA(Tyr), cytoplasmic + 25 tRNA(Ala), cytoplasmic + 35 tRNA(Asn), cytoplasmic + 18 tRNA(Gln), cytoplasmic + 19 tRNA(Gly), cytoplasmic + 24 tRNA(Lys), cytoplasmic + 27 tRNA(Phe), cytoplasmic + 12 tRNA(Pro), cytoplasmic + 57 tRNA(Ser), cytoplasmic + 38 tRNA(Thr), cytoplasmic + 27 tRNA(Asp), cytoplasmic + KLMA 70159 peptide + 25 s_1583 + 27 s_1591 in the cytoplasm. r_KLMA_70159_peptide_translation, no gene assigned.
- 625 ATP + 1250 H2O + 625 GTP + 23 Val-tRNA(Val) + 19 Ile-tRNA(Ile) + 27 Leu-tRNA(Leu) + 5 Trp-tRNA(Trp) + 5 Met-tRNA(Met) + 8 Cys-tRNA(Cys) + 6 His-tRNA(His) + 15 Tyr-tRNA(Tyr) + 14 Ala-tRNA(Ala) + 14 Asn-tRNA(Asn) + 13 Gln-tRNA(Gln) + 15 Gly-tRNA(Gly) + 23 Lys-tRNA(Lys) + 15 Phe-tRNA(Phe) + 14 Pro-tRNA(Pro) + 21 Ser-tRNA(Ser) + 18 Thr-tRNA(Thr) + 23 Asp-tRNA(Asp) + 14 s_0428 + 20 s_0748 -> 1250 H+ + 625 ADP + 1250 phosphate + 625 GDP + 23 tRNA(Val), cytoplasmic + 19 tRNA(Ile), cytoplasmic + 27 tRNA(Leu), cytoplasmic + 5 tRNA(Trp), cytoplasmic + 5 tRNA(Met), cytoplasmic + 8 tRNA(Cys), cytoplasmic + 6 tRNA(His), cytoplasmic + 15 tRNA(Tyr), cytoplasmic + 14 tRNA(Ala), cytoplasmic + 14 tRNA(Asn), cytoplasmic + 13 tRNA(Gln), cytoplasmic + 15 tRNA(Gly), cytoplasmic + 23 tRNA(Lys), cytoplasmic + 15 tRNA(Phe), cytoplasmic + 14 tRNA(Pro), cytoplasmic + 21 tRNA(Ser), cytoplasmic + 18 tRNA(Thr), cytoplasmic + 23 tRNA(Asp), cytoplasmic + KLMA 70162 peptide + 14 s_1583 + 20 s_1591 in the cytoplasm. r_KLMA_70162_peptide_translation, no gene assigned.
- 1761 ATP + 3522 H2O + 1761 GTP + 48 Val-tRNA(Val) + 67 Ile-tRNA(Ile) + 65 Leu-tRNA(Leu) + 11 Trp-tRNA(Trp) + 27 Met-tRNA(Met) + 13 Cys-tRNA(Cys) + 21 His-tRNA(His) + 37 Tyr-tRNA(Tyr) + 68 Ala-tRNA(Ala) + 47 Asn-tRNA(Asn) + 31 Gln-tRNA(Gln) + 46 Gly-tRNA(Gly) + 53 Lys-tRNA(Lys) + 33 Phe-tRNA(Phe) + 44 Pro-tRNA(Pro) + 59 Ser-tRNA(Ser) + 55 Thr-tRNA(Thr) + 52 Asp-tRNA(Asp) + 44 s_0428 + 59 s_0748 -> 3522 H+ + 1761 ADP + 3522 phosphate + 1761 GDP + 48 tRNA(Val), cytoplasmic + 67 tRNA(Ile), cytoplasmic + 65 tRNA(Leu), cytoplasmic + 11 tRNA(Trp), cytoplasmic + 27 tRNA(Met), cytoplasmic + 13 tRNA(Cys), cytoplasmic + 21 tRNA(His), cytoplasmic + 37 tRNA(Tyr), cytoplasmic + 68 tRNA(Ala), cytoplasmic + 47 tRNA(Asn), cytoplasmic + 31 tRNA(Gln), cytoplasmic + 46 tRNA(Gly), cytoplasmic + 53 tRNA(Lys), cytoplasmic + 33 tRNA(Phe), cytoplasmic + 44 tRNA(Pro), cytoplasmic + 59 tRNA(Ser), cytoplasmic + 55 tRNA(Thr), cytoplasmic + 52 tRNA(Asp), cytoplasmic + KLMA 70170 peptide + 44 s_1583 + 59 s_1591 in the cytoplasm. r_KLMA_70170_peptide_translation, no gene assigned.
- 1721 ATP + 3442 H2O + 1721 GTP + 68 Val-tRNA(Val) + 61 Ile-tRNA(Ile) + 85 Leu-tRNA(Leu) + 8 Trp-tRNA(Trp) + 7 Met-tRNA(Met) + 7 Cys-tRNA(Cys) + 14 His-tRNA(His) + 29 Tyr-tRNA(Tyr) + 66 Ala-tRNA(Ala) + 49 Asn-tRNA(Asn) + 33 Gln-tRNA(Gln) + 64 Gly-tRNA(Gly) + 57 Lys-tRNA(Lys) + 28 Phe-tRNA(Phe) + 35 Pro-tRNA(Pro) + 76 Ser-tRNA(Ser) + 50 Thr-tRNA(Thr) + 41 Asp-tRNA(Asp) + 31 s_0428 + 51 s_0748 -> 3442 H+ + 1721 ADP + 3442 phosphate + 1721 GDP + 68 tRNA(Val), cytoplasmic + 61 tRNA(Ile), cytoplasmic + 85 tRNA(Leu), cytoplasmic + 8 tRNA(Trp), cytoplasmic + 7 tRNA(Met), cytoplasmic + 7 tRNA(Cys), cytoplasmic + 14 tRNA(His), cytoplasmic + 29 tRNA(Tyr), cytoplasmic + 66 tRNA(Ala), cytoplasmic + 49 tRNA(Asn), cytoplasmic + 33 tRNA(Gln), cytoplasmic + 64 tRNA(Gly), cytoplasmic + 57 tRNA(Lys), cytoplasmic + 28 tRNA(Phe), cytoplasmic + 35 tRNA(Pro), cytoplasmic + 76 tRNA(Ser), cytoplasmic + 50 tRNA(Thr), cytoplasmic + 41 tRNA(Asp), cytoplasmic + KLMA 70175 peptide + 31 s_1583 + 51 s_1591 in the cytoplasm. r_KLMA_70175_peptide_translation, no gene assigned.
- 1111 ATP + 2222 H2O + 1111 GTP + 30 Val-tRNA(Val) + 30 Ile-tRNA(Ile) + 45 Leu-tRNA(Leu) + 12 Trp-tRNA(Trp) + 16 Met-tRNA(Met) + 7 Cys-tRNA(Cys) + 12 His-tRNA(His) + 21 Tyr-tRNA(Tyr) + 56 Ala-tRNA(Ala) + 16 Asn-tRNA(Asn) + 28 Gln-tRNA(Gln) + 41 Gly-tRNA(Gly) + 41 Lys-tRNA(Lys) + 20 Phe-tRNA(Phe) + 20 Pro-tRNA(Pro) + 38 Ser-tRNA(Ser) + 32 Thr-tRNA(Thr) + 31 Asp-tRNA(Asp) + 20 s_0428 + 39 s_0748 -> 2222 H+ + 1111 ADP + 2222 phosphate + 1111 GDP + 30 tRNA(Val), cytoplasmic + 30 tRNA(Ile), cytoplasmic + 45 tRNA(Leu), cytoplasmic + 12 tRNA(Trp), cytoplasmic + 16 tRNA(Met), cytoplasmic + 7 tRNA(Cys), cytoplasmic + 12 tRNA(His), cytoplasmic + 21 tRNA(Tyr), cytoplasmic + 56 tRNA(Ala), cytoplasmic + 16 tRNA(Asn), cytoplasmic + 28 tRNA(Gln), cytoplasmic + 41 tRNA(Gly), cytoplasmic + 41 tRNA(Lys), cytoplasmic + 20 tRNA(Phe), cytoplasmic + 20 tRNA(Pro), cytoplasmic + 38 tRNA(Ser), cytoplasmic + 32 tRNA(Thr), cytoplasmic + 31 tRNA(Asp), cytoplasmic + KLMA 70179 peptide + 20 s_1583 + 39 s_1591 in the cytoplasm. r_KLMA_70179_peptide_translation, no gene assigned.
- 499 ATP + 998 H2O + 499 GTP + 15 Val-tRNA(Val) + 21 Ile-tRNA(Ile) + 16 Leu-tRNA(Leu) + 5 Trp-tRNA(Trp) + 3 Met-tRNA(Met) + 3 Cys-tRNA(Cys) + 7 His-tRNA(His) + 9 Tyr-tRNA(Tyr) + 29 Ala-tRNA(Ala) + 9 Asn-tRNA(Asn) + 2 Gln-tRNA(Gln) + 18 Gly-tRNA(Gly) + 23 Lys-tRNA(Lys) + 14 Phe-tRNA(Phe) + 14 Pro-tRNA(Pro) + 8 Ser-tRNA(Ser) + 10 Thr-tRNA(Thr) + 19 Asp-tRNA(Asp) + 6 s_0428 + 18 s_0748 -> 998 H+ + 499 ADP + 998 phosphate + 499 GDP + 15 tRNA(Val), cytoplasmic + 21 tRNA(Ile), cytoplasmic + 16 tRNA(Leu), cytoplasmic + 5 tRNA(Trp), cytoplasmic + 3 tRNA(Met), cytoplasmic + 3 tRNA(Cys), cytoplasmic + 7 tRNA(His), cytoplasmic + 9 tRNA(Tyr), cytoplasmic + 29 tRNA(Ala), cytoplasmic + 9 tRNA(Asn), cytoplasmic + 2 tRNA(Gln), cytoplasmic + 18 tRNA(Gly), cytoplasmic + 23 tRNA(Lys), cytoplasmic + 14 tRNA(Phe), cytoplasmic + 14 tRNA(Pro), cytoplasmic + 8 tRNA(Ser), cytoplasmic + 10 tRNA(Thr), cytoplasmic + 19 tRNA(Asp), cytoplasmic + KLMA 70183 peptide + 6 s_1583 + 18 s_1591 in the cytoplasm. r_KLMA_70183_peptide_translation, no gene assigned.